SRR9205879.asm1 (Gibbons-Lab/2021_microbiome_course_data): Purine metabolism
Organism: an organism or community that the file does not name
10 reactions and 7 genes.
The model file names no subsystems; reactions are grouped by the subsystem or pathway that their identifiers have in BiGG, VMH, KEGG or MetaCyc, so a group may be only a fragment of its pathway.

1. DGTP:pyruvate 2-O-phosphotransferase, cytosol, EC 2.7.1.40
   DGDP + H+ + Phosphoenolpyruvate -> DGTP + Pyruvate  (cytosol)
   Genes: k141_13_63

2. ANTDR
   ATP + Reduced FMN -> DATP + FMN C17H19N4O9P + H2O  (cytosol)
   Genes: k141_14_164

3. AP3S
   ADP + ATP + 4 H+ -> P1,P3-Bis(5-adenosyl) triphosphate + Diphosphate  (cytosol)
   Genes: k141_14_277

4. TPHAP
   H2O + P1,P3-Bis(5-adenosyl) triphosphate -> ADP + AMP + 5 H+  (cytosol)

5. Deoxyguanosine kinase, EC 2.7.1.113, 2.7.1.145, 2.7.1.74
   ATP + Deoxyguanosine -> ADP + DGMP + H+  (cytosol)
   Genes: k141_14_179

6. GDPDPKE
   ATP + GTP + 6 H+ -> AMP + PppGpp  (cytosol)
   Genes: k141_49_163

7. PPGPPDPE
   H2O + PppGpp -> GTP + 7 H+ + Diphosphate  (cytosol)
   Genes: k141_49_163

8. Nucleoside diphosphate kinase  ATPIDP, EC 2.7.4.6
   ATP + IDP <-> ADP + ITP  (cytosol)
   Genes: k141_20_103 or k141_2_9

9. RNTR2_2
   Reduced FMN + GTP -> DGTP + FMN C17H19N4O9P + H2O  (cytosol)
   Genes: k141_14_164

10. DATP:pyruvate O2-phosphotransferase Purine metabolism EC:2.7.1.40
   DADP + H+ + Phosphoenolpyruvate -> DATP + Pyruvate  (cytosol)
   Genes: k141_13_63